Glycine, serine, alanine, and threonine metabolism in Staphylococcus aureus subsp aureus N315
Subsystem of AGORA2 Staphylococcus aureus subsp aureus N315, a genome-scale metabolic model of Staphylococcus aureus subsp aureus N315, version 2.01. It holds 22 reactions and 23 genes.

1. aspartate kinase, irreversible
   L-aspartate + ATP -> 4-Phospho-L-aspartate + ADP  (cytosol)
   Genes: 158879.11.1252.peg or 158879.11.1319.peg

2. aspartate-semialdehyde dehydrogenase, EC 1.2.1.11
   L-Aspartate 4-semialdehyde + Nicotinamide adenine dinucleotide phosphate + hydrogenphosphate <-> 4-Phospho-L-aspartate + proton + Nicotinamide adenine dinucleotide phosphate - reduced  (cytosol)
   Genes: 158879.11.1320_2.peg
   MetaNetX MNXR832

3. choline dehydrogenase, EC 1.1.1.-, 1.1.1.1
   Choline + Nicotinamide adenine dinucleotide -> betaine aldehyde + proton + Nicotinamide adenine dinucleotide - reduced  (cytosol)
   Genes: SA_RS13760
   Rhea 33054; KEGG R08557; MetaNetX MNXR96697

4. betaine-aldehyde dehydrogenase, EC 1.2.1.8
   betaine aldehyde + Water + Nicotinamide adenine dinucleotide -> glycine betaine + 2 proton + Nicotinamide adenine dinucleotide - reduced  (cytosol)
   Genes: SA_RS13765
   Rhea 15308; KEGG R02565; MetaNetX MNXR96237

5. betaine-aldehyde dehydrogenase, EC 1.2.1.8
   betaine aldehyde + Water + Nicotinamide adenine dinucleotide phosphate -> glycine betaine + 2 proton + Nicotinamide adenine dinucleotide phosphate - reduced  (cytosol)
   Genes: SA_RS13765
   Rhea 30070; KEGG R02566; MetaNetX MNXR96238

6. glycerate dehydrogenase, EC 1.1.1.29
   proton + 3-hydroxypyruvate + Nicotinamide adenine dinucleotide - reduced <-> D-glycerate + Nicotinamide adenine dinucleotide  (cytosol)
   Genes: SA_RS04515 or SA_RS12060
   MetaNetX MNXR2769

7. Glycerate dehydrogenase (NADP), EC 1.1.1.79, 1.1.1.81
   proton + 3-hydroxypyruvate + Nicotinamide adenine dinucleotide phosphate - reduced <-> D-glycerate + Nicotinamide adenine dinucleotide phosphate  (cytosol)
   Genes: SA_RS12060 or SA_RS04515
   MetaNetX MNXR3016

8. homoserine dehydrogenase (NADH), EC 1.1.1.3
   L-homoserine + Nicotinamide adenine dinucleotide <-> L-Aspartate 4-semialdehyde + proton + Nicotinamide adenine dinucleotide - reduced  (cytosol)
   Genes: 158879.11.1253.peg
   MetaNetX MNXR3044

9. homoserine dehydrogenase (NADPH), EC 1.1.1.3
   L-homoserine + Nicotinamide adenine dinucleotide phosphate <-> L-Aspartate 4-semialdehyde + proton + Nicotinamide adenine dinucleotide phosphate - reduced  (cytosol)
   Genes: 158879.11.1253.peg
   MetaNetX MNXR3045

10. homoserine kinase, EC 2.7.1.39
   ATP + L-homoserine -> ADP + proton + O-phosphonato-L-homoserine(2-)  (cytosol)
   Genes: 158879.11.1255_6.peg
   Rhea 13988; KEGG R01771; MetaNetX MNXR100737

11. Threonine Synthase, EC 4.2.3.1
   Water + O-phosphonato-L-homoserine(2-) -> hydrogenphosphate + L-threonine  (cytosol)
   Genes: 158879.11.1254.peg
   KEGG R01466; MetaNetX MNXR104846

12. Threonine aldolase
   L-threonine -> Acetaldehyde + Glycine  (cytosol)
   Genes: 158879.11.1241.peg

13. glycine-cleavage complex, EC 1.4.4.2
   Glycine + proton + Lipoylprotein -> S-Aminomethyldihydrolipoylprotein + Carbon dioxide  (cytosol)
   Genes: SA_RS07725 or SA_RS07730
   MetaNetX MNXR55549

14. glycine cleavage complex, EC 2.1.2.10
   S-Aminomethyldihydrolipoylprotein + 5,6,7,8-Tetrahydrofolate -> Dihydrolipolprotein + 5,10-Methylenetetrahydrofolate + Ammonium  (cytosol)
   Genes: SA_RS04330 and SA_RS07735
   MetaNetX MNXR82977

15. glycine-cleavage complex, EC 1.8.1.4
   Dihydrolipolprotein + Nicotinamide adenine dinucleotide -> proton + Lipoylprotein + Nicotinamide adenine dinucleotide - reduced  (cytosol)
   Genes: (unknown gene and SA_RS04330) or (SA_RS07725 and SA_RS07730 and SA_RS04330)
   MetaNetX MNXR2572

16. Glycine Hydroxymethyltransferase, Reversible, EC 2.1.2.1
   L-serine + 5,6,7,8-Tetrahydrofolate <-> Glycine + Water + 5,10-Methylenetetrahydrofolate  (cytosol)
   Genes: 158879.11.2071.peg
   Rhea 15484; KEGG R00945; MetaNetX MNXR100142

17. glycine C-acetyltransferase irreversible
   Acetyl-CoA + Glycine -> L-2-amino-3-oxobutanoic acid + Coenzyme A  (cytosol)
   Genes: 158879.11.534_4.peg

18. L-threonine dehydrogenase, EC 1.1.1.103
   Nicotinamide adenine dinucleotide + L-threonine -> L-2-amino-3-oxobutanoic acid + proton + Nicotinamide adenine dinucleotide - reduced  (cytosol)
   Genes: 158879.11.537.peg
   MetaNetX MNXR69968

19. L-Threonine Deaminase, EC 4.3.1.19
   L-threonine -> 2-Oxobutanoate + Ammonium  (cytosol)
   Genes: 158879.11.1369_2.peg or 158879.11.2019_3.peg
   KEGG R00996; MetaNetX MNXR104714

20. 3-Phospho-D-glycerateNAD+ 2-oxidoreductase, EC 1.1.1.95
   3-Phospho-D-glycerate + Nicotinamide adenine dinucleotide <-> 3-phosphonatooxypyruvate(3-) + proton + Nicotinamide adenine dinucleotide - reduced  (cytosol)
   Genes: SA_RS08705
   MetaNetX MNXR4184

21. Phosphoserine Transaminase, EC 2.6.1.52
   3-phosphonatooxypyruvate(3-) + L-glutamate -> 2-Oxoglutarate + O-Phospho-L-serine  (cytosol)
   Genes: 158879.11.1666_3.peg
   Rhea 14332; KEGG R04173; MetaNetX MNXR103225

22. Phosphoserine Phosphatase (L-Serine), EC 3.1.3.3
   Water + O-Phospho-L-serine -> hydrogenphosphate + L-serine  (cytosol)
   Genes: 158879.11.1668_4.peg
   Rhea 21211; KEGG R00582; MetaNetX MNXR103260